Pyruvate metabolism in Actinomyces massiliensis 4401292
Subsystem of AGORA2 Actinomyces massiliensis 4401292, a genome-scale metabolic model of Actinomyces massiliensis 4401292, version 2.01. It holds 14 reactions and 18 genes.

- Aminoacetaldehyde + H2O + NAD+ <=> Glycine + 2 H+ + NADH in the cytosol. aldehyde dehydrogenase (aminoacetaldehyde, nad[c]) (EC 1.2.1.3), encoded by W5W_RS0110840.
- CO2 + NADH + Succinyl-CoA => 2-Oxoglutarate + CoA + NAD+ in the cytosol. 2-Oxogluterate synthase (EC 1.2.4.2, 1.8.1.4, 2.3.1.61), encoded by W5W_RS0113535.
- glycerone + Phosphoenolpyruvate => Dihydroxyacetone phosphate + Pyruvate in the cytosol. Dihydroxyacetone phosphotransferase (EC 2.7.1.121), encoded by (W5W_RS0109660 or W5W_RS14795 or W5W_RS0109655) or W5W_RS0109650.
- D-lactate + NAD+ <=> H+ + NADH + Pyruvate in the cytosol. D-Lactate Dehydrogenase (EC 1.1.1.28), no gene assigned.
- CoA + Pyruvate => Acetyl-CoA + Formate in the cytosol. pyruvate formate lyase (EC 2.3.1.54), encoded by (W5W_RS0109185 or W5W_RS0109180) or (W5W_RS15870 or W5W_RS0109190).
- Acetyl-CoA + Carboxybiotin-carboxyl-carrier protein => Holocarboxylase (biotin covalent bound to Lys residue of apoC) + Malonyl-CoA in the cytosol. Acetyl-CoA:carbon-dioxide ligase (ADP-forming) (EC 6.4.1.2), encoded by W5W_RS0109635 and W5W_RS0109635.
- Acetyl-CoA + phosphate <=> Acetyl phosphate + CoA in the cytosol. phosphotransacetylase (EC 2.3.1.8), encoded by W5W_RS0106355.
- Acetate + ATP <=> Acetyl phosphate + ADP in the cytosol. acetate kinase (EC 2.7.2.1), encoded by W5W_RS0106350.
- Acetyl phosphate + H2O => Acetate + H+ + phosphate in the cytosol. acylphosphatase (2) (EC 3.6.1.7), encoded by W5W_RS0106745.
- H2O + (R)-S-lactoylglutathionate(1-) => Reduced glutathione + H+ + D-lactate in the cytosol. Hydroxyacylglutathione Hydrolase (EC 3.1.2.6), encoded by W5W_RS0109340.
- 2 Ferricytochrome c + L-lactate => 2 Ferrocytochrome C + 2 H+ + Pyruvate in the cytosol. L-Lactate dehydrogenase, irreversible, encoded by W5W_RS0111145 or W5W_RS0105130.
- L-lactate + Ubiquinone-8 => Pyruvate + Ubiquinol-8 in the cytosol. L-Lactate dehydrogenase (ubiquinone) (EC 1.1.2.3), encoded by W5W_RS0105130 or W5W_RS0111145.
- L-lactate + Menaquinone 8 => Menaquinol 8 + Pyruvate in the cytosol. L-Lactate dehydrogenase (menaquinone) (EC 1.1.2.3), encoded by W5W_RS0111145 or W5W_RS0105130.
- L-malate + NADP+ => CO2 + NADPH + Pyruvate in the cytosol. Malic Enzyme (NADP) (EC 1.1.1.40), encoded by W5W_RS0114310.